# Cardiolipin Biosynthesis CL(14:0/14:0/i-20:0/a-21:0) (SMP0199313)

Organism: Homo sapiens
Category: Metabolic

## Summary
Cardiolipin (CL) is an important component of the inner mitochondrial membrane where it constitutes about 20% of the total lipid composition. It is essential for the optimal function of numerous enzymes that are involved in mitochondrial energy metabolism (Wikipedia). Cardiolipin biosynthesis occurs mainly in the mitochondria, but there also exists an alternative synthesis route for CDP-diacylglycerol that takes place in the endoplasmic reticulum. This second route may supplement this pathway. All membrane-localized enzymes are coloured dark green in the image. First, dihydroxyacetone phosphate (or glycerone phosphate) from glycolysis is used by the cytosolic enzyme glycerol-3-phosphate dehydrogenase [NAD(+)] to synthesize sn-glycerol 3-phosphate. Second, the mitochondrial outer membrane enzyme glycerol-3-phosphate acyltransferase esterifies an acyl-group to the sn-1 position of sn-glycerol 3-phosphate to form 1-acyl-sn-glycerol 3-phosphate (lysophosphatidic acid or LPA). Third, the enzyme 1-acyl-sn-glycerol-3-phosphate acyltransferase converts LPA into phosphatidic acid (PA or 1,2-diacyl-sn-glycerol 3-phosphate) by esterifying an acyl-group to the sn-2 position of the glycerol backbone. PA is then transferred to the inner mitochondrial membrane to continue cardiolipin synthesis. Fourth, magnesium-dependent phosphatidate cytidylyltransferase catalyzes the conversion of PA into CDP-diacylglycerol. Fifth, CDP-diacylglycerol--glycerol-3-phosphate 3-phosphatidyltransferase synthesizes phosphatidylglycerophosphate (PGP). Sixth, phosphatidylglycerophosphatase and protein-tyrosine phosphatase dephosphorylates PGP to form phosphatidylglycerol (PG). Last, cardiolipin synthase catalyzes the synthesis of cardiolipin by transferring a phosphatidyl group from a second CDP-diacylglycerol to PG. It requires a divalent metal cation cofactor.

## Reactions among these elements
1. Dihydroxyacetone phosphate + NADH => Glycerol 3-phosphate + NAD; catalyst: Glycerol-3-phosphate dehydrogenase [NAD(+)], cytoplasmic (GPD1)
2. CDP-DG(14:0/14:0) + Glycerol 3-phosphate => PGP(14:0/14:0) + Cytidine monophosphate; catalyst: CDP-diacylglycerol--glycerol-3-phosphate 3-phosphatidyltransferase, mitochondrial
3. Tetradecanoyl-CoA  + Glycerol 3-phosphate => Coenzyme A + LysoPA(14:0/0:0); catalyst: Glycerol-3-phosphate acyltransferase (GPAM), glycerol-3-phosphate acyltransferase
4. LysoPA(14:0/0:0) + Tetradecanoyl-CoA  => Coenzyme A + PA(14:0/14:0); catalyst: 1-Acyl-sn-glycerol-3-phosphate acyltransferase epsilon

## Proteins
Glycerol-3-phosphate dehydrogenase [NAD(+)], cytoplasmic (GPD1, P21695); 1-Acyl-sn-glycerol-3-phosphate acyltransferase epsilon (AGPAT5, Q9NUQ2); Phosphatidate cytidylyltransferase 2 (CDS2, O95674); CDP-diacylglycerol--glycerol-3-phosphate 3-phosphatidyltransferase, mitochondrial (PGS1, Q32NB8); Phosphatidylglycerophosphatase and protein-tyrosine phosphatase 1 (PTPMT1, Q8WUK0); Cardiolipin synthase (CRLS1, Q9UJA2); Glycerol-3-phosphate acyltransferase

## Genes in the diagram
GPAM

## Metabolites
CDP-DG(14:0/14:0); CDP-DG(i-20:0/a-21:0); Coenzyme A; Cytidine monophosphate; Cytidine triphosphate; Dihydroxyacetone phosphate; Glycerol 3-phosphate; Hydrogen Ion; LysoPA(14:0/0:0); NAD; NADH; PA(14:0/14:0); PG(16:0/16:0); PGP(14:0/14:0); Phosphate; Pyrophosphate; Tetradecanoyl-CoA ; Water

## References
PMID 16678169, PMID 21173190, PMID 22409430, PMID 18238778, PMID 24549054, PMID 7772607, PMID 14702039, PMID 17974005